626522.3 (emmamglass/bacterialvaginosis_interactions): Alanine, aspartate and glutamate metabolism
Organism: Alloprevotella tannerae ATCC 51259
11 reactions and 14 genes.
The model file names no subsystems; reactions are grouped by the subsystem or pathway that their identifiers have in BiGG, VMH, KEGG or MetaCyc, so a group may be only a fragment of its pathway.
The model names genes by KEGG entries, such as ald:GFH31_00110. These are probably homologs, not this organism's own genes.

1. 2-Oxosuccinamate amidohydrolase, EC 3.5.1.-, 3.5.1.3
   2-Oxosuccinamate + H2O <-> NH3 + Oxaloacetate  (cytosol)
   Genes: ald:GFH31_00110

2. 2-oxoglutarate-glutamate aminotransferase, EC 2.6.1.1
   L-Aspartate + 2-Oxoglutarate <-> L-Glutamate + Oxaloacetate  (cytosol)
   Genes: bdo:EL88_12960

3. Glutamate Dehydrogenase 2, EC 1.4.1.3, 1.4.1.4
   NADP + H2O + L-Glutamate <-> NADPH + NH3 + 2-Oxoglutarate + H+  (cytosol)
   Genes: alq:C7Y71_009195 or bth:BT_4310 or mbj:KQ51_01037 or alq:C7Y71_011710

4. GOGAT, EC 1.4.1.13
   NADP + 2 L-Glutamate <-> NADPH + 2-Oxoglutarate + L-Glutamine + H+  (cytosol)
   Genes: bth:BT_4310 or alq:C7Y71_011710

5. 2-Oxoglutaramate amidohydrolase, EC 3.5.1.-, 3.5.1.111, 3.5.1.3
   2-Oxoglutaramate + H2O <-> NH3 + 2-Oxoglutarate  (cytosol)
   Genes: ald:GFH31_00110

6. GLUN, EC 3.5.1.2, 3.5.1.38, 6.3.5.4
   H2O + L-Glutamine -> NH3 + L-Glutamate  (cytosol)
   Genes: bcel:BcellWH2_05274 or alq:C7Y71_001485 or haxi:HAALTHF_04080n

7. Glucosamine--Fructose-6-Phosphate Aminotransferase (Isomerizing), EC 2.6.1.16
   L-Glutamine + D-fructose-6-phosphate <-> D-Glucosamine phosphate + L-Glutamate  (cytosol)
   Genes: pru:PRU_0891

8. Glutamate-Ammonia Ligase, EC 6.3.1.2
   ATP + NH3 + L-Glutamate -> ADP + Phosphate + L-Glutamine + H+  (cytosol)
   Genes: peo:AS203_02015

9. ASNN, EC 3.5.1.1, 3.5.1.38
   L-Asparagine + H2O -> NH3 + L-Aspartate  (cytosol)
   Genes: bcel:BcellWH2_05243

10. L-ASPARTATE-OXIDASE-RXN, EC 1.4.3.16, 1.4.3.2
   H2O + O2 + L-Aspartate -> NH3 + H2O2 + Oxaloacetate  (cytosol)
   Genes: alq:C7Y71_006565

11. L-Aspartate ammonia-lyase, EC 3.5.1.38, 4.3.1.1
   L-Aspartate <-> NH3 + Fumarate  (cytosol)
   Genes: bcac:CGC64_01985

Genes: alq:C7Y71_009195, bth:BT_4310, mbj:KQ51_01037, alq:C7Y71_011710, bdo:EL88_12960, bcel:BcellWH2_05274, alq:C7Y71_001485, haxi:HAALTHF_04080n, ald:GFH31_00110, pru:PRU_0891, peo:AS203_02015, alq:C7Y71_006565, bcac:CGC64_01985, bcel:BcellWH2_05243